One subsystem of AGORA2 Salmonella enterica subsp enterica serovar Agona str 22 H 04, a genome-scale metabolic model of Salmonella enterica subsp enterica serovar Agona str 22 H 04, version 2.01: 8 reactions and 18 genes.

1. Aminobutyraldehyde Dehydrogenase, EC 1.2.1.-, 1.2.1.19, 1.2.1.3
   4-Aminobutanal + H2O + NAD+ → 4-Aminobutanoate + 2 H+ + NADH  (cytosol)
   Genes: (WP_000183988.1 or WP_000153505.1 or WP_000985847.1 or SA22_RS08475 or WP_001075642.1 or WP_001097674.1) or SA22_RS18940 or (WP_001289141.1 or WP_000799940.1 or SA22_RS12095)
   Rhea 19108; KEGG R02549; MetaNetX MNXR95191

2. 4-Aminobutyraldehyde:nad[c]+ oxidoreductase, EC 1.2.1.3
   4-Aminobutanal + H2O + NADP+ ⇌ 4-Aminobutanoate + 2 H+ + NADPH  (cytosol)
   Genes: WP_001097674.1 or WP_000153505.1 or WP_000985847.1 or SA22_RS08475 or WP_001075642.1 or WP_000183988.1
   MetaNetX MNXR14923

3. Aspartate 1-Decarboxylase, EC 4.1.1.11, 4.1.1.15
   L-aspartate + H+ → beta-alanine + CO2  (cytosol)
   Genes: 1265618.3.4396.peg
   Rhea 19500; KEGG R00489; MetaNetX MNXR96077

4. beta-Alanyl-N(pai)-methyl-L-histidine hydrolase
   Anserine + H2O ⇌ 3-Methylhistidine + beta-alanine  (cytosol)
   Genes: WP_000444529.1

5. N-(D-1-carboxyethyl)-beta-alanine:NAD+ oxidoreductase(beta-alanine-forming)
   beta-Alanopine + H2O + NAD+ ⇌ beta-alanine + H+ + NADH + Pyruvate  (cytosol)
   Genes: WP_000624379.1 or SA22_RS08765

6. N-Acetyl-beta-alanine amidohydrolase
   H2O + N-Acetyl-beta-alanine ⇌ Acetate + beta-alanine  (cytosol)
   Genes: WP_000271186.1 or SA22_RS13770

7. beta-Alanyl-CoA cmmonia-lyase
   beta-Alanyl-CoA ⇌ H+ + Ammonium + acryloyl-CoA(4-)  (cytosol)
   Genes: WP_001230059.1 or SA22_RS23920

8. Beta-Aminopropion Aldehyde:NAD+ Oxidoreductase
   beta-Aminopropion aldehyde + H2O + NAD+ → beta-alanine + 2 H+ + NADH  (cytosol)
   Genes: WP_000153505.1 or WP_001075642.1 or WP_000985847.1 or SA22_RS08475 or WP_001097674.1 or WP_000183988.1
   MetaNetX MNXR95891

Subsystem: Beta-alanine metabolism